A KEGG organism pathway
Organism: Bombus vosnesenskii (yellow-faced bumblebee) (Eukaryotes > Animals > Insects > Hymenoptera)
Projected from a reference pathway through KEGG orthologs, so not all of it need apply to this organism.

[Reaction sequence 1]
1. Glycerone phosphate <=> D-Glyceraldehyde 3-phosphate. D-Glyceraldehyde 3-phosphate <=> Glycerone phosphate (R01015, EC 5.3.1.1). Catalysed by triosephosphate isomerase (TIM): Tpi (117242845).
2. D-Glyceraldehyde 3-phosphate <=> 3-Phospho-D-glyceroyl phosphate. D-Glyceraldehyde 3-phosphate + Orthophosphate + NAD+ <=> 3-Phospho-D-glyceroyl phosphate + NADH + H+ (R01061, EC 1.2.1.12). Catalysed by glyceraldehyde 3-phosphate dehydrogenase (phosphorylating): 117230212, 117230333.
3. 3-Phospho-D-glyceroyl phosphate <=> 3-Phospho-D-glycerate. ATP + 3-Phospho-D-glycerate <=> ADP + 3-Phospho-D-glyceroyl phosphate (R01512, EC 2.7.2.3). Catalysed by phosphoglycerate kinase: Pgk (117239799).
4. 3-Phospho-D-glycerate <=> 2-Phospho-D-glycerate. 2-Phospho-D-glycerate <=> 3-Phospho-D-glycerate (R01518, EC 5.4.2.11). Catalysed by 2,3-bisphosphoglycerate-dependent phosphoglycerate mutase: Pglym78 (117230691).
5. 2-Phospho-D-glycerate <=> Phosphoenolpyruvate. 2-Phospho-D-glycerate <=> Phosphoenolpyruvate + H2O (R00658, EC 4.2.1.11). Catalysed by enolase 1/2/3: Eno (117233542), 117242150.
6. Phosphoenolpyruvate => Pyruvate. ATP + Pyruvate <=> ADP + Phosphoenolpyruvate (R00200, EC 2.7.1.40). Catalysed by pyruvate kinase: 117235800, 117235801.

[Reaction sequence 2]
1. D-Fructose 6-phosphate + D-Glyceraldehyde 3-phosphate <=> D-Erythrose 4-phosphate + D-Xylulose 5-phosphate (R01067, EC 2.2.1.1). Catalysed by transketolase: 117237681.
2. D-Erythrose 4-phosphate + D-Fructose 6-phosphate <=> Sedoheptulose 7-phosphate + D-Glyceraldehyde 3-phosphate. Sedoheptulose 7-phosphate + D-Glyceraldehyde 3-phosphate <=> D-Erythrose 4-phosphate + D-Fructose 6-phosphate (R08575, EC 2.2.1.2). Catalysed by transaldolase: Taldo (117234257).
3. Sedoheptulose 7-phosphate + D-Glyceraldehyde 3-phosphate <=> D-Ribose 5-phosphate + D-Xylulose 5-phosphate (R01641, EC 2.2.1.1). Catalysed by transketolase: 117237681.
4. D-Xylulose 5-phosphate <=> D-Ribulose 5-phosphate. D-Ribulose 5-phosphate <=> D-Xylulose 5-phosphate (R01529, EC 5.1.3.1). Catalysed by ribulose-phosphate 3-epimerase: Rpe (117231171).
5. D-Ribulose 5-phosphate <=> D-Ribose 5-phosphate. D-Ribose 5-phosphate <=> D-Ribulose 5-phosphate (R01056, EC 5.3.1.6). Catalysed by ribose 5-phosphate isomerase A: Rpi (117240140).

[Reaction sequence 3]
1. Oxaloacetate + Acetyl-CoA => Citrate. Citrate + CoA <=> Acetyl-CoA + H2O + Oxaloacetate (R00351, EC 2.3.3.1). Catalysed by citrate synthase: 117238715, 117241831, 117241846.
2. Citrate => Isocitrate. Citrate <=> cis-Aconitate + H2O (R01325, EC 4.2.1.3). Catalysed by aconitate hydratase: 117230685, 117243148. Then: Isocitrate <=> cis-Aconitate + H2O (R01900, EC 4.2.1.3). Catalysed by aconitate hydratase: 117230685, 117243148. Alternatively: Citrate <=> Isocitrate (R01324, EC 4.2.1.3). Catalysed by aconitate hydratase: 117230685, 117243148.
3. Isocitrate => 2-Oxoglutarate. Isocitrate + NADP+ <=> Oxalosuccinate + NADPH + H+ (R01899, EC 1.1.1.42). Catalysed by isocitrate dehydrogenase: Idh (117231466). Then: Oxalosuccinate <=> 2-Oxoglutarate + CO2 (R00268, EC 1.1.1.42). Catalysed by isocitrate dehydrogenase: Idh. Alternatively: Isocitrate + NADP+ <=> 2-Oxoglutarate + CO2 + NADPH + H+ (R00267, EC 1.1.1.42). Catalysed by isocitrate dehydrogenase: Idh. Alternatively: Isocitrate + NAD+ <=> 2-Oxoglutarate + CO2 + NADH + H+ (R00709, EC 1.1.1.41). Catalysed by isocitrate dehydrogenase (NAD+): Idh3a (117233292), Idh3b (117240153).

[Reaction sequence 4]
1. 3-Phospho-D-glycerate <=> 3-Phosphonooxypyruvate. 3-Phospho-D-glycerate + NAD+ <=> 3-Phosphonooxypyruvate + NADH + H+ (R01513, EC 1.1.1.95). Catalysed by D-3-phosphoglycerate dehydrogenase / 2-oxoglutarate reductase: 117240657.
2. 3-Phosphonooxypyruvate <=> O-Phospho-L-serine. O-Phospho-L-serine + 2-Oxoglutarate <=> 3-Phosphonooxypyruvate + L-Glutamate (R04173, EC 2.6.1.52). Catalysed by phosphoserine aminotransferase: 117232382.
3. O-Phospho-L-serine => L-Serine. O-Phospho-L-serine + H2O <=> L-Serine + Orthophosphate (R00582, EC 3.1.3.3). Catalysed by phosphoserine phosphatase: aay (117236217).

[Reaction sequence 5]
1. L-Glutamate => L-Glutamyl 5-phosphate. ATP + L-Glutamate <=> ADP + L-Glutamyl 5-phosphate (R00239, EC 2.7.2.11). Catalysed by delta-1-pyrroline-5-carboxylate synthetase: P5CS (117236322).
2. L-Glutamyl 5-phosphate => L-Glutamate 5-semialdehyde. L-Glutamate 5-semialdehyde + Orthophosphate + NADP+ <=> L-Glutamyl 5-phosphate + NADPH + H+ (R03313, EC 1.2.1.41). Catalysed by delta-1-pyrroline-5-carboxylate synthetase: P5CS.
3. L-Glutamate 5-semialdehyde => (S)-1-Pyrroline-5-carboxylate. L-Glutamate 5-semialdehyde <=> (S)-1-Pyrroline-5-carboxylate + H2O (R03314). Non-enzymatic.
4. (S)-1-Pyrroline-5-carboxylate => L-Proline. L-Proline + NADP+ <=> (S)-1-Pyrroline-5-carboxylate + NADPH + H+ (R01251, EC 1.5.1.2). Catalysed by pyrroline-5-carboxylate reductase: 117232282, P5cr (117232369).

[Reaction sequence 6]
1. L-Serine + L-Homocysteine => L-Cystathionine. L-Serine + L-Homocysteine <=> L-Cystathionine + H2O (R01290, EC 4.2.1.22). Catalysed by cystathionine beta-synthase: Cbs (117231499).
2. L-Cystathionine => L-Cysteine. L-Cystathionine + H2O <=> L-Cysteine + Ammonia + 2-Oxobutanoate (R01001, EC 4.4.1.1). Catalysed by cystathionine gamma-lyase: Cth (117232244).

[Further reactions]
  3-Methyl-2-oxobutanoic acid <=> L-Valine. L-Valine + 2-Oxoglutarate <=> 3-Methyl-2-oxobutanoic acid + L-Glutamate (R01214, EC 2.6.1.42). Catalysed by branched-chain amino acid aminotransferase: Bcat (117233318).
  (S)-3-Methyl-2-oxopentanoic acid <=> L-Isoleucine. L-Isoleucine + 2-Oxoglutarate <=> (S)-3-Methyl-2-oxopentanoic acid + L-Glutamate (R02199, EC 2.6.1.42). Catalysed by branched-chain amino acid aminotransferase: Bcat.
  L-Citrulline + L-Aspartate => N-(L-Arginino)succinate. ATP + L-Citrulline + L-Aspartate <=> AMP + Diphosphate + N-(L-Arginino)succinate (R01954, EC 6.3.4.5). Catalysed by argininosuccinate synthase: Ass (117243350).
  L-Threonine => 2-Oxobutanoate. L-Threonine <=> 2-Oxobutanoate + Ammonia (R00996, EC 4.3.1.19). Catalysed by threonine dehydratase: Srr (117231002).
  L-Methionine => S-Adenosyl-L-methionine. Orthophosphate + Diphosphate + S-Adenosyl-L-methionine <=> ATP + L-Methionine + H2O (R00177, EC 2.5.1.6). Catalysed by S-adenosylmethionine synthetase: Sam-S (117242186).
  N-Acetylornithine => L-Ornithine. N-Acetylornithine + H2O <=> Acetate + L-Ornithine (R00669, EC 3.5.1.14). Catalysed by aminoacylase: 117236511.
  L-Arginine => L-Ornithine + Urea. L-Arginine + H2O <=> L-Ornithine + Urea (R00551, EC 3.5.3.1). Catalysed by arginase: arg (117232295).
  D-Fructose 6-phosphate <=> D-Fructose 1,6-bisphosphate. ATP + D-Fructose 6-phosphate <=> ADP + D-Fructose 1,6-bisphosphate (R00756, EC 2.7.1.11). Catalysed by 6-phosphofructokinase 1: Pfk (117234421).
  D-Fructose 1,6-bisphosphate <=> D-Glyceraldehyde 3-phosphate. D-Fructose 1,6-bisphosphate <=> Glycerone phosphate + D-Glyceraldehyde 3-phosphate (R01068, EC 4.1.2.13). Catalysed by fructose-bisphosphate aldolase, class I: Ald1 (117238722), 117238726.
  Phenylpyruvate => L-Phenylalanine. L-Phenylalanine + 2-Oxoglutarate <=> Phenylpyruvate + L-Glutamate (R00694, EC 2.6.1.1). Catalysed by aspartate aminotransferase, cytoplasmic: Got1 (117230654); aspartate aminotransferase, mitochondrial: Got2 (117237467).
  3-(4-Hydroxyphenyl)pyruvate => L-Tyrosine. L-Tyrosine + 2-Oxoglutarate <=> 3-(4-Hydroxyphenyl)pyruvate + L-Glutamate (R00734, EC 2.6.1.1). Catalysed by aspartate aminotransferase, cytoplasmic: Got1; aspartate aminotransferase, mitochondrial: Got2.
  D-Ribose 5-phosphate => 5-Phospho-alpha-D-ribose 1-diphosphate. ATP + D-Ribose 5-phosphate <=> AMP + 5-Phospho-alpha-D-ribose 1-diphosphate (R01049, EC 2.7.6.1). Catalysed by ribose-phosphate pyrophosphokinase: Prps (117233383).
  Pyruvate => Oxaloacetate. ATP + Pyruvate + HCO3- <=> ADP + Orthophosphate + Oxaloacetate (R00344, EC 6.4.1.1). Catalysed by pyruvate carboxylase: PCB (117233613).
  L-Aspartate <=> Oxaloacetate. L-Aspartate + 2-Oxoglutarate <=> Oxaloacetate + L-Glutamate (R00355, EC 2.6.1.1). Catalysed by aspartate aminotransferase, cytoplasmic: Got1; aspartate aminotransferase, mitochondrial: Got2.
  L-Aspartate => L-Asparagine. ATP + L-Aspartate + L-Glutamine + H2O <=> AMP + Diphosphate + L-Asparagine + L-Glutamate (R00578, EC 6.3.5.4). Catalysed by asparagine synthase (glutamine-hydrolysing): AsnS (117241999).
  L-Glutamate => L-Glutamine. ATP + L-Glutamate + Ammonia <=> ADP + Orthophosphate + L-Glutamine (R00253, EC 6.3.1.2). Catalysed by glutamine synthetase: Gs2 (117231877).
  L-Threonine <=> Glycine. L-Threonine <=> Glycine + Acetaldehyde (R00751, EC 4.1.2.48). Catalysed by threonine aldolase: 117237278.
  Glycine <=> L-Serine. 5,10-Methylenetetrahydrofolate + Glycine + H2O <=> Tetrahydrofolate + L-Serine (R00945, EC 2.1.2.1). Catalysed by glycine hydroxymethyltransferase: Shmt (117231296).
  L-Serine => Pyruvate. L-Serine <=> Pyruvate + Ammonia (R00220, EC 4.3.1.19). Catalysed by threonine dehydratase: Srr.
  2-Oxoglutarate <=> L-Glutamate. L-Alanine + 2-Oxoglutarate <=> Pyruvate + L-Glutamate (R00258, EC 2.6.1.2). Catalysed by alanine transaminase: 117242549.
  (S)-1-Pyrroline-5-carboxylate => L-Proline. L-Proline + NAD+ <=> (S)-1-Pyrroline-5-carboxylate + NADH + H+ (R01248, EC 1.5.1.2). Catalysed by pyrroline-5-carboxylate reductase: 117232282, P5cr.
  L-Phenylalanine => L-Tyrosine. Tetrahydrobiopterin + L-Phenylalanine + Oxygen <=> Dihydrobiopterin + L-Tyrosine + H2O (R01795, EC 1.14.16.1). Catalysed by phenylalanine-4-hydroxylase: Hn (117238314).
  L-Leucine <=> 4-Methyl-2-oxopentanoate. L-Leucine + 2-Oxoglutarate <=> 4-Methyl-2-oxopentanoate + L-Glutamate (R01090, EC 2.6.1.42). Catalysed by branched-chain amino acid aminotransferase: Bcat.

[Other genes on the map]
  117235398: putative glutamate synthase [NADPH] isoform X1 [K00264; EC 1.4.1.14]

Name of this pathway: Biosynthesis of amino acids - Bombus vosnesenskii (yellow-faced bumblebee)
KEGG pathway bvk01230
Class: Pathway map

[Modules complete in this genome]
  Serine biosynthesis, glycerate-3P => serine (M00020)
  Cysteine biosynthesis, homocysteine + serine => cysteine (M00338)
  Citrate cycle, first carbon oxidation, oxaloacetate => 2-oxoglutarate (M00010)
  Glycolysis, core module involving three-carbon compounds (M00002)
  PRPP biosynthesis, ribose-5P => PRPP (M00005)
  Pentose phosphate pathway, non-oxidative phase, fructose-6P => ribose-5P (M00007)
  Proline biosynthesis, glutamate => proline (M00015)
